# Selenocompound metabolism - Acetobacter pasteurianus IFO 3283-26
KEGG pathway apx00450
Organism: Acetobacter pasteurianus IFO 3283-26 (Prokaryotes > Bacteria > Alphaproteobacteria > Acetobacter)
Genes are placed on KEGG's reference pathway by orthology. The organism may not use every step.
Only part of this genome's gene assignments is listed here.
Class: Metabolism > Metabolism of other amino acids

Reactions
- L-Selenocysteine => L-Alanine + Hydrogen selenide. L-Selenocysteine + Reduced acceptor <=> Hydrogen selenide + L-Alanine + Acceptor (R03599, EC 4.4.1.16). Catalysed by cysteine desulfurase / selenocysteine lyase: sufS (APA26_16590).
- Selenate => Adenylyl selenate. ATP + Selenate <=> Diphosphate + Adenylyl selenate (R04929, EC 2.7.7.4). Catalysed by bifunctional enzyme CysN/CysC: APA26_11630; sulfate adenylyltransferase subunit 2: APA26_11620.
- L-Selenocystathionine => Selenohomocysteine. L-Selenocystathionine + H2O <=> Selenohomocysteine + Ammonia + Pyruvate (R04941, EC 4.4.1.13). Catalysed by cysteine-S-conjugate beta-lyase: APA26_11930.
- Selenohomocysteine => L-Selenomethionine. Selenohomocysteine + 5-Methyltetrahydropteroyltri-L-glutamate <=> L-Selenomethionine + Tetrahydropteroyltri-L-glutamate (R09365, EC 2.1.1.13, 2.1.1.14). Catalysed by 5-methyltetrahydrofolate--homocysteine methyltransferase: APA26_24490; 5-methyltetrahydropteroyltriglutamate--homocysteine methyltransferase: APA26_42270.
- L-Selenomethionine => Selenomethionyl-tRNA(Met). ATP + L-Selenomethionine + tRNA(Met) <=> AMP + Diphosphate + Selenomethionyl-tRNA(Met) (R04773, EC 6.1.1.10). Catalysed by methionyl-tRNA synthetase: APA26_11470.
- Selenite => Hydrogen selenide. Hydrogen selenide + 3 NADP+ + 3 H2O <=> Selenite + 3 NADPH + 5 H+ (R03596, EC 1.8.1.9). Catalysed by thioredoxin reductase (NADPH): APA26_06240, APA26_16900.
- Methylselenic acid => Methaneselenol. 2 NADPH + 2 H+ + Methylselenic acid <=> 2 NADP+ + 2 H2O + Methaneselenol (R09372, EC 1.8.1.9). Catalysed by thioredoxin reductase (NADPH): APA26_06240, APA26_16900.
